Lactobacillus plantarum strain DSM 13273 (Tjmoutinho/Lactobacillus): Taurine and hypotaurine metabolism
Organism: Lactiplantibacillus plantarum
3 reactions and 6 genes.
The model file names no subsystems; reactions are grouped by the subsystem or pathway that their identifiers have in BiGG, VMH, KEGG or MetaCyc, so a group may be only a fragment of its pathway.

1. ATP:acetate phosphotransferase (rxn00225_c), EC 2.7.2.1, 2.7.2.15
   ATP + Acetate <=> ADP + Acetylphosphate  (cytosol)
   Genes: 1590_._166_._peg_._2125 or 1590_._166_._peg_._2242 or 1590_._166_._peg_._35

2. acetyl-CoA:phosphate acetyltransferase (rxn00173_c), EC 2.3.1.8
   Phosphate + Acetyl-CoA <=> CoA + Acetylphosphate  (cytosol)
   Genes: 1590_._166_._peg_._854

3. L-arginine:taurine amidinotransferase (rxn14301_c), EC 2.1.4.1
   L-Arginine + Taurine <=> Ornithine + Taurocyamine  (cytosol)
   Genes: 1590_._166_._peg_._1892 or 1590_._166_._peg_._2600